A KEGG organism pathway
Organism: Gossypium raimondii (Eukaryotes > Plants > Eudicots > Mallow family) (part 1 of 6)
Projected from a reference pathway through KEGG orthologs, so not all of it need apply to this organism.

Reaction sequence 1 (genes listed for only part of it):
(1) (S)-2,3-Epoxysqualene <=> Cycloartenol (R03200, EC 5.4.99.8). Catalysed by cycloartenol synthase: 105769786, 105781103, 105790143.
(2) Cycloartenol <=> 24-Methylidenecycloartanol. Cycloartenol + S-Adenosyl-L-methionine <=> 24-Methylidenecycloartanol + S-Adenosyl-L-homocysteine (R07481, EC 2.1.1.41). Catalysed by sterol 24-C-methyltransferase: 105790583.
(3) 24-Methylidenecycloartanol <=> 3beta-Hydroxy-4beta,14alpha-dimethyl-9beta,19-cyclo-5alpha-ergost-24(24(1))-en-4alpha-carboxylate. 24-Methylidenecycloartanol + 6 Ferrocytochrome b5 + 3 Oxygen + 6 H+ <=> 3beta-Hydroxy-4beta,14alpha-dimethyl-9beta,19-cyclo-5alpha-ergost-24(24(1))-en-4alpha-carboxylate + 6 Ferricytochrome b5 + 4 H2O (R12377, EC 1.14.18.10). Catalysed by plant 4,4-dimethylsterol C-4alpha-methyl-monooxygenase: 105763824, 105763825, 105765153, 105792123, 105800261.
(4) 3beta-Hydroxy-4beta,14alpha-dimethyl-9beta,19-cyclo-5alpha-ergost-24(24(1))-en-4alpha-carboxylate <=> Cycloeucalenone. 3beta-Hydroxy-4beta,14alpha-dimethyl-9beta,19-cyclo-5alpha-ergost-24(24(1))-en-4alpha-carboxylate + NAD+ <=> Cycloeucalenone + NADH + CO2 + H+ (R12371, EC 1.1.1.418). Catalysed by plant 3beta-hydroxysteroid-4alpha-carboxylate 3-dehydrogenase: 105766177, 105773475, 105778202, 105796377.
(5) Cycloeucalenone <=> Cycloeucalenol. Reaction R12399. No gene is listed for this step.
(6) Cycloeucalenol <=> Obtusifoliol (R03775, EC 5.5.1.9). Catalysed by cycloeucalenol cycloisomerase: 105786328.
(7) Obtusifoliol <=> 4alpha-Methyl-5alpha-ergosta-8,14,24(28)-trien-3beta-ol. Obtusifoliol + 3 [Reduced NADPH---hemoprotein reductase] + 3 Oxygen <=> 4alpha-Methyl-5alpha-ergosta-8,14,24(28)-trien-3beta-ol + Formate + 3 [Oxidized NADPH---hemoprotein reductase] + 4 H2O (R05731, EC 1.14.14.154). Catalysed by sterol 14alpha-demethylase: 105764229, 105794825.
(8) 4alpha-Methyl-5alpha-ergosta-8,14,24(28)-trien-3beta-ol <=> 4alpha-Methylfecosterol. 4alpha-Methyl-5alpha-ergosta-8,14,24(28)-trien-3beta-ol + NADPH + H+ <=> 4alpha-Methylfecosterol + NADP+ (R07483, EC 1.3.1.70). Catalysed by Delta14-sterol reductase: 105786363.
(9) 4alpha-Methylfecosterol <=> 24-Methylenelophenol (R07484, EC 5.3.3.5). Catalysed by cholestenol Delta-isomerase: 105798026.
(10) 24-Methylenelophenol <=> 24-Ethylidenelophenol. S-Adenosyl-L-methionine + 24-Methylenelophenol <=> S-Adenosyl-L-homocysteine + 24-Ethylidenelophenol (R05776, EC 2.1.1.143). Catalysed by 24-methylenesterol C-methyltransferase: 105769621, 105770011.
(11) 24-Ethylidenelophenol <=> 4alpha-Carboxy-stigmasta-7,24(24(1))-dien-3beta-ol. 24-Ethylidenelophenol + 6 Ferrocytochrome b5 + 3 Oxygen + 6 H+ <=> 4alpha-Carboxy-stigmasta-7,24(24(1))-dien-3beta-ol + 6 Ferricytochrome b5 + 4 H2O (R12379, EC 1.14.18.11). Catalysed by plant 4alpha-monomethylsterol monooxygenase: 105782837, 105788785.
(12) 4alpha-Carboxy-stigmasta-7,24(24(1))-dien-3beta-ol <=> Avenastenone. 4alpha-Carboxy-stigmasta-7,24(24(1))-dien-3beta-ol + NAD+ <=> Avenastenone + NADH + CO2 + H+ (R12376, EC 1.1.1.418). Catalysed by plant 3beta-hydroxysteroid-4alpha-carboxylate 3-dehydrogenase: 105766177, 105773475, 105778202, 105796377.
(13) Avenastenone <=> Delta7-Avenasterol. Reaction R12401. No gene is listed for this step.
(14) Delta7-Avenasterol <=> 5-Dehydroavenasterol. Delta7-Avenasterol + 2 Ferrocytochrome b5 + Oxygen + 2 H+ <=> 5-Dehydroavenasterol + 2 Ferricytochrome b5 + 2 H2O (R07486, EC 1.14.19.20). Catalysed by Delta7-sterol 5-desaturase: 105788590.
(15) 5-Dehydroavenasterol <=> Isofucosterol (R07487, EC 1.3.1.21). Catalysed by 7-dehydrocholesterol reductase: 105777576.
(16) Isofucosterol <=> beta-Sitosterol. Isofucosterol + NADPH + H+ <=> beta-Sitosterol + NADP+ (R07488, EC 1.3.1.-). Catalysed by Delta24-sterol reductase: 105782452.
(17) From the product of step 9: 24-Methylenelophenol <=> 3beta-Hydroxyergosta-7,24(24(1))-dien-4alpha-carboxylate. 24-Methylenelophenol + 6 Ferrocytochrome b5 + 3 Oxygen + 6 H+ <=> 3beta-Hydroxyergosta-7,24(24(1))-dien-4alpha-carboxylate + 6 Ferricytochrome b5 + 4 H2O (R12378, EC 1.14.18.11). Catalysed by plant 4alpha-monomethylsterol monooxygenase: 105782837, 105788785.
(18) 3beta-Hydroxyergosta-7,24(24(1))-dien-4alpha-carboxylate <=> Episterone. 3beta-Hydroxyergosta-7,24(24(1))-dien-4alpha-carboxylate + NAD+ <=> Episterone + NADH + CO2 + H+ (R12375, EC 1.1.1.418). Catalysed by plant 3beta-hydroxysteroid-4alpha-carboxylate 3-dehydrogenase: 105766177, 105773475, 105778202, 105796377.
(19) Episterone <=> Episterol. Reaction R12400. No gene is listed for this step.
(20) Episterol <=> 5-Dehydroepisterol. Episterol + 2 Ferrocytochrome b5 + Oxygen + 2 H+ <=> 5-Dehydroepisterol + 2 Ferricytochrome b5 + 2 H2O (R07491, EC 1.14.19.20). Catalysed by Delta7-sterol 5-desaturase: 105788590.
(21) 5-Dehydroepisterol <=> 24-Methylenecholesterol (R07492, EC 1.3.1.21). Catalysed by 7-dehydrocholesterol reductase: 105777576.
(22) 24-Methylenecholesterol <=> Campesterol. 24-Methylenecholesterol + NADPH + H+ <=> Campesterol + NADP+ (R07493, EC 1.3.1.-). Catalysed by Delta24-sterol reductase: 105782452.

Reaction sequence 2 (genes listed for only part of it):
(1) (9Z,12Z,15Z)-Octadecatrienoic acid <=> 13(S)-HPOT. (9Z,12Z,15Z)-Octadecatrienoic acid + Oxygen <=> 13(S)-HPOT (R07869, EC 1.13.11.12). Catalysed by lipoxygenase: 105768828, 105771510, 105777156, 105790506, 105790509, 105794530, 105798973, 105804169, 128043130.
(2) 13(S)-HPOT <=> (9Z,15Z)-(13S)-12,13-Epoxyoctadeca-9,11,15-trienoic acid. 13(S)-HPOT <=> (9Z,15Z)-(13S)-12,13-Epoxyoctadeca-9,11,15-trienoic acid + H2O (R07863, EC 4.2.1.92). Catalysed by hydroperoxide dehydratase: 105761933, 105763019, 105770085, 105773950, 105774726, 105793767.
(3) (9Z,15Z)-(13S)-12,13-Epoxyoctadeca-9,11,15-trienoic acid <=> (9S,13S,15Z)-12-Oxophyto-10,15-dienoate (R03402, EC 5.3.99.6). Catalysed by allene oxide cyclase: 105764558, 105790379, 105790380, 105790381, 128031965.
(4) (9S,13S,15Z)-12-Oxophyto-10,15-dienoate <=> (9S,13S,15Z)-12-Oxo-10,11-dihydrophyto-15-enoate. (9S,13S,15Z)-12-Oxo-10,11-dihydrophyto-15-enoate + NADP+ <=> (9S,13S,15Z)-12-Oxophyto-10,15-dienoate + NADPH + H+ (R03401, EC 1.3.1.42). Catalysed by 12-oxophytodienoic acid reductase: 105768288, 105769043, 105769044, 105771134, 105772978, 105783522.
(5) (9S,13S,15Z)-12-Oxo-10,11-dihydrophyto-15-enoate <=> OPC8-CoA. ATP + (9S,13S,15Z)-12-Oxo-10,11-dihydrophyto-15-enoate + CoA <=> AMP + Diphosphate + OPC8-CoA (R07887, EC 6.2.1.-). Catalysed by OPC-8:0 CoA ligase 1: 105780149, 105783914, 105793842.
(6) OPC8-CoA <=> trans-2-Enoyl-OPC8-CoA. OPC8-CoA + FAD <=> trans-2-Enoyl-OPC8-CoA + FADH2 (R07888, EC 1.3.3.6). Catalysed by acyl-CoA oxidase: 105764227, 105765087, 105767243, 105774243, 105774252, 105778147, 105794833, 105799958, 105800282, 105801965, 105804245.
(7) trans-2-Enoyl-OPC8-CoA <=> 3-Oxo-OPC8-CoA. 3-Hydroxy-OPC8-CoA <=> trans-2-Enoyl-OPC8-CoA + H2O (R07889, EC 4.2.1.17). Catalysed by enoyl-CoA hydratase/3-hydroxyacyl-CoA dehydrogenase: 105774094, 105777302, 105786587, 105792895, 105798859. Alternatively: 3-Hydroxy-OPC8-CoA + NAD+ <=> 3-Oxo-OPC8-CoA + NADH + H+ (R07890, EC 1.1.1.211, 1.1.1.35). Catalysed by enoyl-CoA hydratase/3-hydroxyacyl-CoA dehydrogenase: 105774094, 105777302, 105786587, 105792895, 105798859.
(8) 3-Oxo-OPC8-CoA <=> OPC6-CoA. OPC6-CoA + Acetyl-CoA <=> CoA + 3-Oxo-OPC8-CoA (R07891, EC 2.3.1.16). Catalysed by acetyl-CoA acyltransferase 1: 105776793, 105798950, 105803268.
(9) OPC6-CoA <=> trans-2-Enoyl-OPC6-CoA. OPC6-CoA + FAD <=> trans-2-Enoyl-OPC6-CoA + FADH2 (R07892, EC 1.3.3.6). Catalysed by acyl-CoA oxidase: 105764227, 105765087, 105767243, 105774243, 105774252, 105778147, 105794833, 105799958, 105800282, 105801965, 105804245.
(10) trans-2-Enoyl-OPC6-CoA <=> 3-Oxo-OPC6-CoA. 3-Hydroxy-OPC6-CoA <=> trans-2-Enoyl-OPC6-CoA + H2O (R07893, EC 4.2.1.17). Catalysed by enoyl-CoA hydratase/3-hydroxyacyl-CoA dehydrogenase: 105774094, 105777302, 105786587, 105792895, 105798859. Alternatively: 3-Hydroxy-OPC6-CoA + NAD+ <=> 3-Oxo-OPC6-CoA + NADH + H+ (R07894, EC 1.1.1.211, 1.1.1.35). Catalysed by enoyl-CoA hydratase/3-hydroxyacyl-CoA dehydrogenase: 105774094, 105777302, 105786587, 105792895, 105798859.
(11) 3-Oxo-OPC6-CoA <=> OPC4-CoA. OPC4-CoA + Acetyl-CoA <=> CoA + 3-Oxo-OPC6-CoA (R07895, EC 2.3.1.16). Catalysed by acetyl-CoA acyltransferase 1: 105776793, 105798950, 105803268.
(12) OPC4-CoA <=> trans-2-Enoyl-OPC4-CoA. OPC4-CoA + FAD <=> trans-2-Enoyl-OPC4-CoA + FADH2 (R07896, EC 1.3.3.6). Catalysed by acyl-CoA oxidase: 105764227, 105765087, 105767243, 105774243, 105774252, 105778147, 105794833, 105799958, 105800282, 105801965, 105804245.
(13) trans-2-Enoyl-OPC4-CoA <=> 3-Oxo-OPC4-CoA. 3-Hydroxy-OPC4-CoA <=> trans-2-Enoyl-OPC4-CoA + H2O (R07897, EC 4.2.1.17). Catalysed by enoyl-CoA hydratase/3-hydroxyacyl-CoA dehydrogenase: 105774094, 105777302, 105786587, 105792895, 105798859. Alternatively: 3-Hydroxy-OPC4-CoA + NAD+ <=> 3-Oxo-OPC4-CoA + NADH + H+ (R07898, EC 1.1.1.211, 1.1.1.35). Catalysed by enoyl-CoA hydratase/3-hydroxyacyl-CoA dehydrogenase: 105774094, 105777302, 105786587, 105792895, 105798859.
(14) 3-Oxo-OPC4-CoA <=> (+)-7-Isojasmonic acid CoA. (+)-7-Isojasmonic acid CoA + Acetyl-CoA <=> CoA + 3-Oxo-OPC4-CoA (R07899, EC 2.3.1.16). Catalysed by acetyl-CoA acyltransferase 1: 105776793, 105798950, 105803268.
(15) (+)-7-Isojasmonic acid CoA => (+)-7-Isojasmonic acid. Reaction R07902. No gene is listed for this step.

Reaction sequence 3 (genes listed for only part of it):
(1) L-Phenylalanine <=> trans-Cinnamate. L-Phenylalanine <=> trans-Cinnamate + Ammonia (R00697, EC 4.3.1.24). Catalysed by phenylalanine ammonia-lyase: 105761806, 105761807, 105768043, 105773643, 105776733, 105786418, 105799777.
(2) trans-Cinnamate <=> 4-Coumarate. trans-Cinnamate + [Reduced NADPH---hemoprotein reductase] + Oxygen <=> 4-Coumarate + [Oxidized NADPH---hemoprotein reductase] + H2O (R02253, EC 1.14.14.91). Catalysed by trans-cinnamate 4-monooxygenase: 105776145, 105782529.
(3) New starting compound: L-Tyrosine <=> 4-Coumarate. Reaction R00737. No gene is listed for this step.
(4) 4-Coumarate <=> p-Coumaroyl-CoA. ATP + 4-Coumarate + CoA <=> AMP + Diphosphate + p-Coumaroyl-CoA (R01616, EC 6.2.1.12). Catalysed by 4-coumarate--CoA ligase: 105769383, 105769702, 105776276, 105783644, 105785855, 105786416, 105787925, 105788981, 105789399, 105791879, 105794492, 105799750, 105800824, 105802100.
(5) p-Coumaroyl-CoA <=> 4-Hydroxycinnamyl aldehyde. 4-Hydroxycinnamyl aldehyde + CoA + NADP+ <=> p-Coumaroyl-CoA + NADPH + H+ (R01615, EC 1.2.1.44). Catalysed by cinnamoyl-CoA reductase: 105768894.
(6) 4-Hydroxycinnamyl aldehyde <=> 4-Coumaryl alcohol. 4-Hydroxycinnamyl aldehyde + NADPH + H+ <=> 4-Coumaryl alcohol + NADP+ (R07437, EC 1.1.1.195). Catalysed by cinnamyl-alcohol dehydrogenase: 105762794, 105765383, 105769209, 105787897, 105795216, 105803968; cinnamyl-alcohol dehydrogenase: 105774153, 105777551, 105793940.
(7) From the product of step 4: p-Coumaroyl-CoA <=> 4-Coumaroylshikimate. p-Coumaroyl-CoA + Shikimate <=> CoA + 4-Coumaroylshikimate (R02416, EC 2.3.1.133). Catalysed by shikimate O-hydroxycinnamoyltransferase: 105764313, 105766566, 105767608, 105769350, 105769369, 105772997, 105773331, 105773333, 105775325, 105775998, 105776825, 105778051, 105779614, 105780019, 105794551, 105794553.
(8) 4-Coumaroylshikimate <=> 5-O-Caffeoylshikimic acid. 4-Coumaroylshikimate + [Reduced NADPH---hemoprotein reductase] + Oxygen <=> 5-O-Caffeoylshikimic acid + [Oxidized NADPH---hemoprotein reductase] + H2O (R06582, EC 1.14.14.96). Catalysed by 5-O-(4-coumaroyl)-D-quinate 3'-monooxygenase: 105782306, 105786247.
(9) 5-O-Caffeoylshikimic acid <=> Caffeoyl-CoA. 5-O-Caffeoylshikimic acid + CoA <=> Caffeoyl-CoA + Shikimate (R07433, EC 2.3.1.133). Catalysed by shikimate O-hydroxycinnamoyltransferase: 105764313, 105766566, 105767608, 105769350, 105769369, 105772997, 105773331, 105773333, 105775325, 105775998, 105776825, 105778051, 105779614, 105780019, 105794551, 105794553.
(10) Caffeoyl-CoA <=> Feruloyl-CoA. S-Adenosyl-L-methionine + Caffeoyl-CoA <=> S-Adenosyl-L-homocysteine + Feruloyl-CoA (R01942, EC 2.1.1.104). Catalysed by caffeoyl-CoA O-methyltransferase: 105762808, 105774576, 105778788, 105780498, 105782151, 105792927.
(11) Feruloyl-CoA <=> Coniferyl aldehyde. Coniferyl aldehyde + CoA + NADP+ <=> Feruloyl-CoA + NADPH + H+ (R02193, EC 1.2.1.44). Catalysed by cinnamoyl-CoA reductase: 105768894.
(12) Coniferyl aldehyde <=> Coniferyl alcohol. Coniferyl alcohol + NADP+ <=> Coniferyl aldehyde + NADPH + H+ (R02593, EC 1.1.1.195). Catalysed by cinnamyl-alcohol dehydrogenase: 105762794, 105765383, 105769209, 105787897, 105795216, 105803968; cinnamyl-alcohol dehydrogenase: 105774153, 105777551, 105793940.
(13) From the product of step 11: Coniferyl aldehyde <=> 5-Hydroxyconiferaldehyde. Coniferyl aldehyde + NADPH + H+ + Oxygen <=> 5-Hydroxyconiferaldehyde + NADP+ + H2O (R06572, EC 1.14.13.-). Catalysed by ferulate-5-hydroxylase: 105783006, 105802182, 105803747.
(14) 5-Hydroxyconiferaldehyde <=> Sinapoyl aldehyde. 5-Hydroxyconiferaldehyde + S-Adenosyl-L-methionine <=> Sinapoyl aldehyde + S-Adenosyl-L-homocysteine (R06576, EC 2.1.1.68). Catalysed by caffeic acid 3-O-methyltransferase / acetylserotonin O-methyltransferase / flavone 3'-O-methyltransferase: 105765366, 105765367, 105765368, 105765408, 105767646, 105777756, 105778083, 105778084, 105782479, 105786164, 105791250, 105792628, 105792629, 105799382.
(15) Sinapoyl aldehyde <=> Sinapyl alcohol. Sinapyl alcohol + NADP+ <=> Sinapoyl aldehyde + NADPH + H+ (R03918, EC 1.1.1.195). Catalysed by cinnamyl-alcohol dehydrogenase: 105762794, 105765383, 105769209, 105787897, 105795216, 105803968; cinnamyl-alcohol dehydrogenase: 105774153, 105777551, 105793940.

Reaction sequence 4:
(1) Phytyl diphosphate + Homogentisate <=> 2-Methyl-6-phytylquinol. Phytyl diphosphate + Homogentisate <=> 2-Methyl-6-phytylquinol + Diphosphate + CO2 (R07500, EC 2.5.1.115). Catalysed by homogentisate phytyltransferase / homogentisate geranylgeranyltransferase: 105783372.
(2) 2-Methyl-6-phytylquinol <=> 2,3-Dimethyl-5-phytylquinol. 2-Methyl-6-phytylquinol + S-Adenosyl-L-methionine <=> 2,3-Dimethyl-5-phytylquinol + S-Adenosyl-L-homocysteine (R07501, EC 2.1.1.295). Catalysed by MPBQ/MSBQ methyltransferase: 105777662, 105790679, 105796688, 105803144.
(3) 2,3-Dimethyl-5-phytylquinol <=> gamma-Tocopherol (R07502, EC 5.5.1.24). Catalysed by tocopherol cyclase: 105762967, 105769163.
(4) gamma-Tocopherol <=> alpha-Tocopherol. S-Adenosyl-L-methionine + gamma-Tocopherol <=> S-Adenosyl-L-homocysteine + alpha-Tocopherol (R07236, EC 2.1.1.95). Catalysed by tocopherol O-methyltransferase: 105783674, 105787986.
(5) From the product of step 1: 2-Methyl-6-phytylquinol <=> delta-Tocopherol (R07503, EC 5.5.1.24). Catalysed by tocopherol cyclase: 105762967, 105769163.
(6) delta-Tocopherol <=> beta-Tocopherol. delta-Tocopherol + S-Adenosyl-L-methionine <=> beta-Tocopherol + S-Adenosyl-L-homocysteine (R07504, EC 2.1.1.95). Catalysed by tocopherol O-methyltransferase: 105783674, 105787986.
(7) From the substrate of step 1: Geranylgeranyl diphosphate + Homogentisate <=> 6-Geranylgeranyl-2-methylbenzene-1,4-diol. Geranylgeranyl diphosphate + Homogentisate <=> Diphosphate + 6-Geranylgeranyl-2-methylbenzene-1,4-diol + CO2 (R10708, EC 2.5.1.116). Catalysed by homogentisate phytyltransferase / homogentisate geranylgeranyltransferase: 105783372.
(8) 6-Geranylgeranyl-2-methylbenzene-1,4-diol <=> 6-Geranylgeranyl-2,3-dimethylbenzene-1,4-diol. S-Adenosyl-L-methionine + 6-Geranylgeranyl-2-methylbenzene-1,4-diol <=> S-Adenosyl-L-homocysteine + 6-Geranylgeranyl-2,3-dimethylbenzene-1,4-diol (R10710, EC 2.1.1.295). Catalysed by MPBQ/MSBQ methyltransferase: 105777662, 105790679, 105796688, 105803144.
(9) 6-Geranylgeranyl-2,3-dimethylbenzene-1,4-diol <=> gamma-Tocotrienol. gamma-Tocotrienol <=> 6-Geranylgeranyl-2,3-dimethylbenzene-1,4-diol (R10624, EC 5.5.1.24). Catalysed by tocopherol cyclase: 105762967, 105769163.
(10) gamma-Tocotrienol <=> alpha-Tocotrienol. S-Adenosyl-L-methionine + gamma-Tocotrienol <=> S-Adenosyl-L-homocysteine + alpha-Tocotrienol (R10491, EC 2.1.1.95). Catalysed by tocopherol O-methyltransferase: 105783674, 105787986.
(11) From the product of step 7: 6-Geranylgeranyl-2-methylbenzene-1,4-diol <=> delta-Tocotrienol. delta-Tocotrienol <=> 6-Geranylgeranyl-2-methylbenzene-1,4-diol (R10623, EC 5.5.1.24). Catalysed by tocopherol cyclase: 105762967, 105769163.
(12) delta-Tocotrienol <=> beta-Tocotrienol. S-Adenosyl-L-methionine + delta-Tocotrienol <=> S-Adenosyl-L-homocysteine + beta-Tocotrienol (R10492, EC 2.1.1.95). Catalysed by tocopherol O-methyltransferase: 105783674, 105787986.

Reaction sequence 5 (genes listed for only part of it):
(1) Geranylgeranyl diphosphate <=> Prephytoene diphosphate. 2 Geranylgeranyl diphosphate <=> Diphosphate + Prephytoene diphosphate (R02065, EC 2.5.1.32). Catalysed by 15-cis-phytoene synthase: 105771619, 105780286, 105788812, 105798105.
(2) Prephytoene diphosphate <=> 15-cis-Phytoene. Prephytoene diphosphate <=> Diphosphate + 15-cis-Phytoene (R04218, EC 2.5.1.32). Catalysed by 15-cis-phytoene synthase: 105771619, 105780286, 105788812, 105798105.
(3) 15-cis-Phytoene <=> 15,9'-dicis-Phytofluene. 15-cis-Phytoene + Plastoquinone <=> 15,9'-dicis-Phytofluene + Plastoquinol (R09653, EC 1.3.5.5). Catalysed by 15-cis-phytoene desaturase: 105777064.
(4) 15,9'-dicis-Phytofluene <=> 9,15,9'-tricis-zeta-Carotene. 15,9'-dicis-Phytofluene + Plastoquinone <=> 9,15,9'-tricis-zeta-Carotene + Plastoquinol (R09654, EC 1.3.5.5). Catalysed by 15-cis-phytoene desaturase: 105777064.
(5) 9,15,9'-tricis-zeta-Carotene <=> 9,9'-dicis-zeta-Carotene (R09655, EC 5.2.1.12). Catalysed by zeta-carotene isomerase: 105797062.
(6) 9,9'-dicis-zeta-Carotene <=> 7,9,9'-tricis-Neurosporene. 9,9'-dicis-zeta-Carotene + Quinone <=> 7,9,9'-tricis-Neurosporene + Hydroquinone (R09656, EC 1.3.5.6). Catalysed by zeta-carotene desaturase: 105782169, 105804712.
(7) 7,9,9'-tricis-Neurosporene <=> 7,9,7',9'-tetracis-Lycopene. 7,9,9'-tricis-Neurosporene + Quinone <=> 7,9,7',9'-tetracis-Lycopene + Hydroquinone (R09658, EC 1.3.5.6). Catalysed by zeta-carotene desaturase: 105782169, 105804712.
(8) 7,9,7',9'-tetracis-Lycopene <=> Lycopene (R07512, EC 5.2.1.13). Catalysed by prolycopene isomerase: 105785422.
(9) From the product of step 2: 15-cis-Phytoene <=> all-trans-Phytofluene. Reaction R09692. No gene is listed for this step.
(10) all-trans-Phytofluene <=> all-trans-zeta-Carotene. all-trans-Phytofluene + Acceptor <=> all-trans-zeta-Carotene + Reduced acceptor (R04787, EC 1.3.5.5). Catalysed by 15-cis-phytoene desaturase: 105777064.
(11) all-trans-zeta-Carotene <=> all-trans-Neurosporene. all-trans-zeta-Carotene + Reduced acceptor + Oxygen <=> all-trans-Neurosporene + 2 H2O + Acceptor (R04798, EC 1.3.5.6). Catalysed by zeta-carotene desaturase: 105782169, 105804712.
(12) all-trans-Neurosporene <=> Lycopene. all-trans-Neurosporene + Reduced acceptor + Oxygen <=> Lycopene + Acceptor + 2 H2O (R04800, EC 1.3.5.6). Catalysed by zeta-carotene desaturase: 105782169, 105804712.

Reaction sequence 6:
(1) D-Ribulose 1,5-bisphosphate <=> 2-Phosphoglycolate + 3-Phospho-D-glycerate. D-Ribulose 1,5-bisphosphate + Oxygen <=> 3-Phospho-D-glycerate + 2-Phosphoglycolate (R03140, EC 4.1.1.39). Catalysed by ribulose-bisphosphate carboxylase large chain: rbcL (11538595), 128038440, 128038754; ribulose-bisphosphate carboxylase small chain: 105789073, 105800954, 105803580, 105803582.
(2) 2-Phosphoglycolate <=> Glycolate. 2-Phosphoglycolate + H2O <=> Glycolate + Orthophosphate (R01334, EC 3.1.3.18). Catalysed by phosphoglycolate phosphatase: 105774079, 105788315, 128041809.
(3) Glycolate + Oxygen <=> Glyoxylate + Hydrogen peroxide (R00475, EC 1.1.3.15). Catalysed by (S)-2-hydroxy-acid oxidase: 105767964, 105772673, 105774492, 105775889, 105775896, 105776222, 105776223, 105799015.
(4) Hydrogen peroxide <=> Oxygen. 2 Hydrogen peroxide <=> Oxygen + 2 H2O (R00009, EC 1.11.1.6). Catalysed by catalase: 105769880, 105783611, 105787401.
(5) From the product of step 3: Glyoxylate + L-Glutamate <=> 2-Oxoglutarate + Glycine. Glycine + 2-Oxoglutarate <=> Glyoxylate + L-Glutamate (R00372, EC 2.6.1.4, 2.6.1.44). Catalysed by alanine-glyoxylate transaminase / (R)-3-amino-2-methylpropionate-pyruvate transaminase: 105777154, 105777171, 105796307, 105800469; alanine-glyoxylate transaminase / serine-glyoxylate transaminase / serine-pyruvate transaminase: 105770045, 105783672; glutamate--glyoxylate aminotransferase: 105794627.
  Alternative to step 5: Glyoxylate => Glycine. L-Alanine + Glyoxylate <=> Pyruvate + Glycine (R00369, EC 2.6.1.44). Catalysed by alanine-glyoxylate transaminase / (R)-3-amino-2-methylpropionate-pyruvate transaminase: 105777154, 105777171, 105796307, 105800469; alanine-glyoxylate transaminase / serine-glyoxylate transaminase / serine-pyruvate transaminase: 105770045, 105783672; glutamate--glyoxylate aminotransferase: 105794627.
(6) Glycine <=> L-Serine. 5,10-Methylenetetrahydrofolate + Glycine + H2O <=> Tetrahydrofolate + L-Serine (R00945, EC 2.1.2.1). Catalysed by glycine hydroxymethyltransferase: 105769422, 105769598, 105772902, 105776744, 105779388, 105795291, 105797199, 105797261, 105800386, 105804112.
(7) L-Serine + Glyoxylate <=> Hydroxypyruvate + Glycine (R00588, EC 2.6.1.45). Catalysed by alanine-glyoxylate transaminase / serine-glyoxylate transaminase / serine-pyruvate transaminase: 105770045, 105783672.
(8) Hydroxypyruvate <=> D-Glycerate. D-Glycerate + NAD+ <=> Hydroxypyruvate + NADH + H+ (R01388, EC 1.1.1.29, 1.1.1.81). Catalysed by glycerate dehydrogenase: 105785924; glyoxylate/hydroxypyruvate reductase: 105767921, 105789174, 105789175, 105789177, 105797500, 128031884. Alternatively: D-Glycerate + NADP+ <=> Hydroxypyruvate + NADPH + H+ (R01392, EC 1.1.1.79, 1.1.1.81). Catalysed by glyoxylate/hydroxypyruvate reductase: 105767921, 105789174, 105789175, 105789177, 105797500, 128031884; glyoxylate/succinic semialdehyde reductase: 105776842, 105790362, 105803374.
(9) D-Glycerate <=> 3-Phospho-D-glycerate. ATP + D-Glycerate <=> ADP + 3-Phospho-D-glycerate (R01514, EC 2.7.1.31). Catalysed by D-glycerate 3-kinase: 105770104, 105777712.
(10) From the product of step 7: Glycine <=> Ammonia. Glycine + Tetrahydrofolate + NAD+ <=> 5,10-Methylenetetrahydrofolate + Ammonia + CO2 + NADH + H+ (R01221, EC 1.4.1.27). Catalysed by glycine cleavage system P protein (glycine dehydrogenase): 105769268, 105772889; dihydrolipoyl dehydrogenase: 105796931, 105798889, 105800709; glycine cleavage system T protein (aminomethyltransferase): 105768583, 105772643; glycine cleavage system H protein: 105763056, 105789337, 105801990.

Reaction sequence 7:
(1) Pyruvate <=> (S)-2-Acetolactate. (S)-2-Acetolactate + CO2 <=> 2 Pyruvate (R00226, EC 2.2.1.6). Catalysed by acetolactate synthase I/II/III large subunit: 105776726, 105796386; acetolactate synthase I/III small subunit: 105783847, 105796317.
(2) (S)-2-Acetolactate <=> 3-Hydroxy-3-methyl-2-oxobutanoic acid (R05071, EC 1.1.1.86). Catalysed by ketol-acid reductoisomerase: 105773185, 105776022, 105787031.
(3) 3-Hydroxy-3-methyl-2-oxobutanoic acid <=> (R)-2,3-Dihydroxy-3-methylbutanoate. (R)-2,3-Dihydroxy-3-methylbutanoate + NADP+ <=> 3-Hydroxy-3-methyl-2-oxobutanoic acid + NADPH + H+ (R04440, EC 1.1.1.86). Catalysed by ketol-acid reductoisomerase: 105773185, 105776022, 105787031.
  Alternative to steps 2-3: (S)-2-Acetolactate => (R)-2,3-Dihydroxy-3-methylbutanoate. (R)-2,3-Dihydroxy-3-methylbutanoate + NADP+ <=> (S)-2-Acetolactate + NADPH + H+ (R04439, EC 1.1.1.86). Catalysed by ketol-acid reductoisomerase: 105773185, 105776022, 105787031.
(4) (R)-2,3-Dihydroxy-3-methylbutanoate <=> 3-Methyl-2-oxobutanoic acid. (R)-2,3-Dihydroxy-3-methylbutanoate <=> 3-Methyl-2-oxobutanoic acid + H2O (R04441, EC 4.2.1.9). Catalysed by dihydroxy-acid dehydratase: 105777619, 105796574.
(5) 3-Methyl-2-oxobutanoic acid <=> L-Valine. L-Valine + 2-Oxoglutarate <=> 3-Methyl-2-oxobutanoic acid + L-Glutamate (R01214, EC 2.6.1.42). Catalysed by branched-chain amino acid aminotransferase: 105770382, 105770827, 105774663, 105786051, 105786055, 105797277, 105804077.
(6) New starting compound: 2-Oxobutanoate <=> (S)-2-Aceto-2-hydroxybutanoate. Pyruvate + 2-Oxobutanoate <=> (S)-2-Aceto-2-hydroxybutanoate + CO2 (R08648, EC 2.2.1.6). Catalysed by acetolactate synthase I/II/III large subunit: 105776726, 105796386; acetolactate synthase I/III small subunit: 105783847, 105796317.
(7) (S)-2-Aceto-2-hydroxybutanoate <=> (R)-3-Hydroxy-3-methyl-2-oxopentanoate (R05069, EC 1.1.1.86). Catalysed by ketol-acid reductoisomerase: 105773185, 105776022, 105787031.
(8) (R)-3-Hydroxy-3-methyl-2-oxopentanoate <=> (R)-2,3-Dihydroxy-3-methylpentanoate. (R)-2,3-Dihydroxy-3-methylpentanoate + NADP+ <=> (R)-3-Hydroxy-3-methyl-2-oxopentanoate + NADPH + H+ (R05068, EC 1.1.1.86). Catalysed by ketol-acid reductoisomerase: 105773185, 105776022, 105787031.
(9) (R)-2,3-Dihydroxy-3-methylpentanoate <=> (S)-3-Methyl-2-oxopentanoic acid. (R)-2,3-Dihydroxy-3-methylpentanoate <=> (S)-3-Methyl-2-oxopentanoic acid + H2O (R05070, EC 4.2.1.9). Catalysed by dihydroxy-acid dehydratase: 105777619, 105796574.
(10) (S)-3-Methyl-2-oxopentanoic acid <=> L-Isoleucine. L-Isoleucine + 2-Oxoglutarate <=> (S)-3-Methyl-2-oxopentanoic acid + L-Glutamate (R02199, EC 2.6.1.42). Catalysed by branched-chain amino acid aminotransferase: 105770382, 105770827, 105774663, 105786051, 105786055, 105797277, 105804077.

Reaction sequence 8:
(1) 5-Phospho-alpha-D-ribose 1-diphosphate <=> 1-(5-Phospho-D-ribosyl)-ATP. 1-(5-Phospho-D-ribosyl)-ATP + Diphosphate <=> ATP + 5-Phospho-alpha-D-ribose 1-diphosphate (R01071, EC 2.4.2.17). Catalysed by ATP phosphoribosyltransferase: 105763028, 105780166.
(2) 1-(5-Phospho-D-ribosyl)-ATP <=> Phosphoribosyl-AMP. 1-(5-Phospho-D-ribosyl)-ATP + H2O <=> Phosphoribosyl-AMP + Diphosphate (R04035, EC 3.6.1.31). Catalysed by phosphoribosyl-AMP cyclohydrolase / phosphoribosyl-ATP pyrophosphohydrolase: 105763505, 105785904, 105798642, 105804188.
(3) Phosphoribosyl-AMP <=> 5-(5-Phospho-D-ribosylaminoformimino)-1-(5-phosphoribosyl)-imidazole-4-carboxamide. Phosphoribosyl-AMP + H2O <=> 5-(5-Phospho-D-ribosylaminoformimino)-1-(5-phosphoribosyl)-imidazole-4-carboxamide (R04037, EC 3.5.4.19). Catalysed by phosphoribosyl-AMP cyclohydrolase / phosphoribosyl-ATP pyrophosphohydrolase: 105763505, 105785904, 105798642, 105804188.
(4) 5-(5-Phospho-D-ribosylaminoformimino)-1-(5-phosphoribosyl)-imidazole-4-carboxamide <=> N-(5'-Phospho-D-1'-ribulosylformimino)-5-amino-1-(5''-phospho-D-ribosyl)-4-imidazolecarboxamide (R04640, EC 5.3.1.16). Catalysed by phosphoribosylformimino-5-aminoimidazole carboxamide ribotide isomerase: 105766666.
(5) N-(5'-Phospho-D-1'-ribulosylformimino)-5-amino-1-(5''-phospho-D-ribosyl)-4-imidazolecarboxamide <=> D-erythro-1-(Imidazol-4-yl)glycerol 3-phosphate. N-(5'-Phospho-D-1'-ribulosylformimino)-5-amino-1-(5''-phospho-D-ribosyl)-4-imidazolecarboxamide + L-Glutamine <=> D-erythro-1-(Imidazol-4-yl)glycerol 3-phosphate + 1-(5'-Phosphoribosyl)-5-amino-4-imidazolecarboxamide + L-Glutamate (R04558, EC 4.3.2.10). Catalysed by imidazole glycerol-phosphate synthase: 105802444.
(6) D-erythro-1-(Imidazol-4-yl)glycerol 3-phosphate <=> 3-(Imidazol-4-yl)-2-oxopropyl phosphate. D-erythro-1-(Imidazol-4-yl)glycerol 3-phosphate <=> 3-(Imidazol-4-yl)-2-oxopropyl phosphate + H2O (R03457, EC 4.2.1.19). Catalysed by imidazoleglycerol-phosphate dehydratase: 105800519.
(7) 3-(Imidazol-4-yl)-2-oxopropyl phosphate <=> L-Histidinol phosphate. L-Histidinol phosphate + 2-Oxoglutarate <=> 3-(Imidazol-4-yl)-2-oxopropyl phosphate + L-Glutamate (R03243, EC 2.6.1.9). Catalysed by histidinol-phosphate aminotransferase: 105799443.
(8) L-Histidinol phosphate <=> L-Histidinol. L-Histidinol phosphate + H2O <=> L-Histidinol + Orthophosphate (R03013, EC 3.1.3.15). Catalysed by inositol-phosphate phosphatase / L-galactose 1-phosphate phosphatase / histidinol-phosphatase: 105795327.
(9) L-Histidinol <=> L-Histidinal. L-Histidinol + NAD+ <=> L-Histidinal + NADH + H+ (R03012, EC 1.1.1.23). Catalysed by histidinol dehydrogenase: 105783306.
(10) L-Histidinal <=> L-Histidine. L-Histidinal + H2O + NAD+ <=> L-Histidine + NADH + H+ (R01163, EC 1.1.1.23). Catalysed by histidinol dehydrogenase: 105783306.

Reaction sequence 9:
(1) L-Glutamate <=> L-Glutamyl-tRNA(Glu). tRNA(Glu) + L-Glutamate + ATP <=> L-Glutamyl-tRNA(Glu) + Diphosphate + AMP (R05578, EC 6.1.1.17). Catalysed by glutamyl-tRNA synthetase: 105773752, 105777149, 105779646.
(2) L-Glutamyl-tRNA(Glu) <=> (S)-4-Amino-5-oxopentanoate. L-Glutamyl-tRNA(Glu) + NADPH + H+ <=> (S)-4-Amino-5-oxopentanoate + tRNA(Glu) + NADP+ (R04109, EC 1.2.1.70). Catalysed by glutamyl-tRNA reductase: 105769421.
(3) (S)-4-Amino-5-oxopentanoate <=> 5-Aminolevulinate. 5-Aminolevulinate <=> (S)-4-Amino-5-oxopentanoate (R02272, EC 5.4.3.8). Catalysed by glutamate-1-semialdehyde 2,1-aminomutase: 105762244, 105785883, 105788667.
(4) 5-Aminolevulinate <=> Porphobilinogen. 2 5-Aminolevulinate <=> Porphobilinogen + 2 H2O (R00036, EC 4.2.1.24). Catalysed by porphobilinogen synthase: 105769672.
(5) Porphobilinogen <=> Hydroxymethylbilane. 4 Porphobilinogen + H2O <=> Hydroxymethylbilane + 4 Ammonia (R00084, EC 2.5.1.61). Catalysed by hydroxymethylbilane synthase: 105780197, 105794970.
(6) Hydroxymethylbilane <=> Uroporphyrinogen III. Hydroxymethylbilane <=> Uroporphyrinogen III + H2O (R03165, EC 4.2.1.75). Catalysed by uroporphyrinogen-III synthase: 105769179.
(7) Uroporphyrinogen III <=> Coproporphyrinogen III. Uroporphyrinogen III <=> Coproporphyrinogen III + 4 CO2 (R03197, EC 4.1.1.37). Catalysed by uroporphyrinogen decarboxylase: 105766344, 105770458, 105778185.
(8) Coproporphyrinogen III <=> Protoporphyrinogen IX. Coproporphyrinogen III + Oxygen <=> Protoporphyrinogen IX + 2 CO2 + 2 H2O (R03220, EC 1.3.3.3). Catalysed by coproporphyrinogen III oxidase: 105790539, 105803476.
(9) Protoporphyrinogen IX <=> Protoporphyrin. Protoporphyrinogen IX + 3 Oxygen <=> Protoporphyrin + 3 Hydrogen peroxide (R03222, EC 1.3.3.4). Catalysed by protoporphyrinogen/coproporphyrinogen III oxidase: 105780397, 105802900.
(10) Protoporphyrin <=> Heme. Protoporphyrin + Fe2+ <=> Heme + 2 H+ (R00310, EC 4.98.1.1). Catalysed by protoporphyrin/coproporphyrin ferrochelatase: 105779977, 105785697, 105788075, 105792971.

Reaction sequence 10:
(1) Chorismate <=> Isochorismate (R01717, EC 5.4.4.2). Catalysed by menaquinone-specific isochorismate synthase: 105764622, 105766245; isochorismate synthase / 2-succinyl-5-enolpyruvyl-6-hydroxy-3-cyclohexene-1-carboxylate synthase / 2-succinyl-6-hydroxy-2,4-cyclohexadiene-1-carboxylate synthase / o-succinylbenzoate synthase: 105794273.

This pathway is Biosynthesis of secondary metabolites - Gossypium raimondii.
KEGG pathway gra01110
Class: Pathway map
